# Cardiolipin Biosynthesis CL(i-13:0/i-22:0/i-15:0/i-15:0) (SMP0060350, PW061300)

Organism: Homo sapiens
Category: Disease

## Summary
Cardiolipin (CL) is an important component of the inner mitochondrial membrane where it constitutes about 20% of the total lipid composition. It is essential for the optimal function of numerous enzymes that are involved in mitochondrial energy metabolism. (Wikipedia) Cardiolipin biosynthesis occurs mainly in the mitochondria, but there also exists an alternative synthesis route for CDP-diacylglycerol that takes place in the endoplasmic reticulum. This second route may supplement this pathway. All membrane-localized enzymes are coloured dark green in the image. First, dihydroxyacetone phosphate (or glycerone phosphate) from glycolysis is used by the cytosolic enzyme glycerol-3-phosphate dehydrogenase [NAD(+)] to synthesize sn-glycerol 3-phosphate. Second, the mitochondrial outer membrane enzyme glycerol-3-phosphate acyltransferase esterifies an acyl-group to the sn-1 position of sn-glycerol 3-phosphate to form 1-acyl-sn-glycerol 3-phosphate (lysophosphatidic acid or LPA). Third, the enzyme 1-acyl-sn-glycerol-3-phosphate acyltransferase converts LPA into phosphatidic acid (PA or 1,2-diacyl-sn-glycerol 3-phosphate) by esterifying an acyl-group to the sn-2 position of the glycerol backbone. PA is then transferred to the inner mitochondrial membrane to continue cardiolipin synthesis. Fourth, magnesium-dependent phosphatidate cytidylyltransferase catalyzes the conversion of PA into CDP-diacylglycerol. Fifth, CDP-diacylglycerol--glycerol-3-phosphate 3-phosphatidyltransferase synthesizes phosphatidylglycerophosphate (PGP). Sixth, phosphatidylglycerophosphatase and protein-tyrosine phosphatase dephosphorylates PGP to form phosphatidylglycerol (PG). Last, cardiolipin synthase catalyzes the synthesis of cardiolipin by transferring a phosphatidyl group from a second CDP-diacylglycerol to PG. It requires a divalent metal cation cofactor. Newly synthesized cardiolipins undergo remodeling, a process carried out by the enzyme tafazzin. A mutated tafazzin gene disrupts this post-synthetic remodeling and causes Barth syndrome (BTHS), an X-linked human disease (PMID: 16973164). BTHS patients seem to lack acyl specificity and consequently, many potential cardiolipin species can exist (PMID: 16226238).

## Steps
1. NADH + Dihydroxyacetone phosphate + Hydrogen Ion => NAD + Glycerol 3-phosphate; catalyst: Glycerol-3-phosphate dehydrogenase [NAD(+)], cytoplasmic (GPD1)
2. Isotridecanoyl-CoA + Glycerol 3-phosphate => Coenzyme A + LPA(i-13:0/0:0); catalyst: Glycerol-3-phosphate acyltransferase 1, mitochondrial (GPAM)
3. LPA(i-13:0/0:0) + Isodocosanoyl-CoA => Coenzyme A + PA(i-13:0/i-22:0); catalyst: 1-acyl-sn-glycerol-3-phosphate acyltransferase epsilon (AGPAT5)
4. Cytidine triphosphate + PA(i-13:0/i-22:0) => CDP-DG(i-13:0/i-22:0) + Pyrophosphate; catalyst: Phosphatidate cytidylyltransferase 2 (CDS2); EC 2.7.7.41
5. CDP-DG(i-13:0/i-22:0) + Glycerol 3-phosphate => Cytidine monophosphate + PGP(i-13:0/i-22:0); catalyst: CDP-diacylglycerol--glycerol-3-phosphate 3-phosphatidyltransferase, mitochondrial (PGS1); EC 2.7.8.5
6. Water + PGP(i-13:0/i-22:0) => PG(i-13:0/i-22:0) + Phosphate; catalyst: Phosphatidylglycerophosphatase and protein-tyrosine phosphatase 1 (PTPMT1)
7. PG(i-13:0/i-22:0) + CDP-DG(i-15:0/i-15:0) => Cytidine monophosphate + CL(i-13:0/i-22:0/i-15:0/i-15:0); catalyst: Cardiolipin synthase (CRLS1)

## Linked pathways
Glycolysis via Dihydroxyacetone phosphate

## Proteins
Phosphatidate cytidylyltransferase 2 (CDS2, O95674); Cardiolipin synthase (CRLS1, Q9UJA2); CDP-diacylglycerol--glycerol-3-phosphate 3-phosphatidyltransferase, mitochondrial (PGS1, Q32NB8); Glycerol-3-phosphate acyltransferase 1, mitochondrial (GPAM, Q9HCL2); Glycerol-3-phosphate dehydrogenase [NAD(+)], cytoplasmic (GPD1, P21695); Phosphatidylglycerophosphatase and protein-tyrosine phosphatase 1 (PTPMT1, Q8WUK0); 1-acyl-sn-glycerol-3-phosphate acyltransferase epsilon (AGPAT5, Q9NUQ2)

## Metabolites
CDP-DG(i-13:0/i-22:0); CDP-DG(i-15:0/i-15:0); CL(i-13:0/i-22:0/i-15:0/i-15:0); Coenzyme A; Cytidine monophosphate; Cytidine triphosphate; Dihydroxyacetone phosphate; Glycerol 3-phosphate; Hydrogen Ion; Isodocosanoyl-CoA; Isotridecanoyl-CoA; LPA(i-13:0/0:0); NAD; NADH; PA(i-13:0/i-22:0); PG(i-13:0/i-22:0); PGP(i-13:0/i-22:0); Phosphate; Pyrophosphate; Water

## References
PMID 16678169, PMID 21173190, PMID 22409430, PMID 18238778, PMID 16460752, PMID 24549054, PMID 7772607, PMID 14702039, PMID 17974005